AGORA2 Klebsiella sp 4 1 44FAA: Histidine metabolism
Organism: Klebsiella sp 4 1 44FAA
16 reactions and 17 genes.
Reactions are grouped by the subsystem they have in other AGORA2 strains.

- ATP + 5-Phospho-alpha-D-ribose 1-diphosphate → Diphosphate + 1-(5-Phosphoribosyl)-ATP in the cytoplasm. ATP phosphoribosyltransferase (EC 2.4.2.17), encoded by HMPREF1024_RS24100. MetaNetX MNXR68424.
- H2O + 1-(5-Phosphoribosyl)-ATP → H+ + Diphosphate + 1-(5-Phosphoribosyl)-AMP in the cytoplasm. phosphoribosyl-ATP pyrophosphatase (EC 3.6.1.31), encoded by HMPREF1024_RS24135 and HMPREF1024_RS24135. MetaNetX MNXR4426.
- H2O + 1-(5-Phosphoribosyl)-AMP → 1-(5-Phosphoribosyl)-5-[(5-phosphoribosylamino)methylideneamino]imidazole-4-carboxamide in the cytoplasm. phosphoribosyl-AMP cyclohydrolase (EC 3.5.4.19), encoded by HMPREF1024_RS24135 and HMPREF1024_RS24135. MetaNetX MNXR4424.
- 1-(5-Phosphoribosyl)-5-[(5-phosphoribosylamino)methylideneamino]imidazole-4-carboxamide ⇌ 5-[(5-phospho-1-deoxyribulos-1-ylamino)methylideneamino]-1-(5-phosphoribosyl)imidazole-4-carboxamide in the cytoplasm. 1-(5-phosphoribosyl)-5-[(5-phosphoribosylamino)methylideneamino)imidazole-4-carboxamide isomerase (EC 5.3.1.16), encoded by HMPREF1024_RS24125. MetaNetX MNXR4439.
- L-glutamine + 5-[(5-phospho-1-deoxyribulos-1-ylamino)methylideneamino]-1-(5-phosphoribosyl)imidazole-4-carboxamide → 5-Amino-1-(5-Phospho-D-ribosyl)imidazole-4-carboxamide + D-erythro-1-(Imidazol-4-yl)glycerol 3-phosphate + L-glutamate + H+ in the cytoplasm. Imidazole-glycerol-3-phosphate synthase (EC 2.4.2.-), encoded by HMPREF1024_RS24120 and HMPREF1024_RS24130. MetaNetX MNXR31741.
- D-erythro-1-(Imidazol-4-yl)glycerol 3-phosphate → H2O + 3-(Imidazol-4-yl)-2-oxopropyl phosphate in the cytoplasm. imidazoleglycerol-phosphate dehydratase (EC 4.2.1.19), encoded by HMPREF1024_RS24115. MetaNetX MNXR3090.
- 2-Oxoglutarate + L-Histidinol phosphate ⇌ L-glutamate + 3-(Imidazol-4-yl)-2-oxopropyl phosphate in the cytoplasm. Histidinol-phosphate aminotransferase (EC 2.6.1.9), encoded by unknown gene and HMPREF1024_RS24110. MetaNetX MNXR31722.
- H2O + L-Histidinol phosphate → L-Histidinol + phosphate in the cytoplasm. histidinol-phosphatase (EC 3.1.3.15), encoded by HMPREF1024_RS24115. MetaNetX MNXR2969.
- L-Histidinol + NAD+ ⇌ H+ + L-Histidinal + NADH in the cytoplasm. L-histidinol:NAD+ oxidoreductase, encoded by HMPREF1024_RS24105. MetaNetX MNXR58251.
- H2O + L-Histidinal + NAD+ → 2 H+ + L-histidine + NADH in the cytoplasm. L-histidinal:NAD+ oxidoreductase, encoded by HMPREF1024_RS24105. MetaNetX MNXR59227.
- L-histidine → Ammonium + Urocanate in the cytoplasm. Histidase (EC 4.3.1.3), encoded by HMPREF1024_RS17400. MetaNetX MNXR83116.
- H2O + Urocanate → 4-Imidazolone-5-propanoate in the cytoplasm. Urocanase (EC 4.2.1.49), encoded by HMPREF1024_RS17405. KEGG R02914; MetaNetX MNXR105150.
- 4-Imidazolone-5-propanoate + H2O → N-Formimidoyl-L-glutamate + H+ in the cytoplasm. Imidazolonepropionase (EC 3.5.2.7), encoded by HMPREF1024_RS17420. Rhea 23663; KEGG R02288; MetaNetX MNXR100896.
- N-Formimidoyl-L-glutamate + H2O + H+ → Formamide + L-glutamate in the cytoplasm. formimidoylglutamase (EC 3.5.3.8), encoded by HMPREF1024_RS17415. MetaNetX MNXR33152.
- H2O + imidazole-4-acetaldehyde + NAD+ → 2 H+ + imidazol-4-ylacetate + NADH in the cytoplasm. Imidazole Acetaldeyde Dehydrogenase (EC 1.2.1.3), encoded by HMPREF1024_RS13350 or HMPREF1024_RS15175 or HMPREF1024_RS18650. Rhea 31062; KEGG R04065; MetaNetX MNXR95745.
- H2O + Indole-3-acetamide → indole-3-acetate + Ammonium in the cytoplasm. iad[c] amidohydrolase (EC 3.5.1.4), encoded by HMPREF1024_RS01970 or HMPREF1024_RS18050. MetaNetX MNXR81679.